Vitamin B6 metabolism in Clostridioides difficile BI1
Subsystem of 699034.5 (emmamglass/PATHGENN), a genome-scale metabolic model of Clostridioides difficile BI1. It holds 10 reactions and 4 genes.
The model file names no subsystems; reactions are grouped by the subsystem or pathway that their identifiers have in BiGG, VMH, KEGG or MetaCyc, so a group may be only a fragment of its pathway.
Identifiers like cdf:CD630_13530 are KEGG genes, often of other species, which seem to stand in for this genome's matching genes.

1. 2.7.1.35 (Plastidal) (rxn38692_c), EC 2.7.1.-
   Pyridoxol + ATP <-> Pyridoxine phosphate + ADP + H+  (cytosol)
   Genes: cdf:CD630_13530

2. 1.4.3.5 (Plastidal) (rxn38693_c)
   O2 + Pyridoxine phosphate -> Pyridoxal phosphate + H2O2  (cytosol)
   Genes: metz:METMT2_0748

3. Rxnbwi-11.D (rxn38691_c), EC 2.7.1.35
   Pyridoxal + ATP <-> Pyridoxal phosphate + ADP + H+  (cytosol)
   Genes: cdf:CD630_13530

4. 2.7.1.35 (Plastidal) (rxn38694_c)
   PM + ATP <-> Pyridoxamine phosphate + ADP + H+  (cytosol)
   Genes: cdf:CD630_13530

5. 1.4.3.5 (Plastidal) (rxn31960_c)
   H2O + O2 + Pyridoxamine phosphate -> NH3 + Pyridoxal phosphate + H2O2  (cytosol)
   Genes: metz:METMT2_0748

6. O-Phospho-4-hydroxy-L-threonine phospho-lyase (adding water) (rxn03446_c), EC 4.2.3.1
   4-(Phosphonooxy)-threonine + H2O -> 4-Hydroxy-L-threonine + Phosphate  (cytosol)
   Genes: cdc:CD196_1982

7. Pyridoxine:oxygen oxidoreductase (deaminating) (rxn01252_c), EC 1.1.3.12, 1.4.3.5
   O2 + Pyridoxol -> H2O2 + Pyridoxal  (cytosol)
   Genes: metz:METMT2_0748

8. Pyridoxamine:oxygen oxidoreductase (deaminating) (rxn01251_c), EC 1.4.3.5
   PM + H2O + O2 -> NH3 + H2O2 + Pyridoxal  (cytosol)
   Genes: metz:METMT2_0748

9. NAD-dependent threonine 4-phosphate dehydrogenase (rxn03951_c), EC 1.1.1.262
   NAD + 4-(Phosphonooxy)-threonine <-> 2-Amino-3-oxo-4-phosphonooxybutyrate + NADH + H+  (cytosol)
   Genes: rhj:HZY79_12550

10. rxn05116 (rxn05116_c)
   H+ + 2-Amino-3-oxo-4-phosphonooxybutyrate -> 3-Amino-2-oxopropyl phosphate + CO2  (cytosol)
   Genes: rhj:HZY79_12550

Genes: cdf:CD630_13530, cdc:CD196_1982, metz:METMT2_0748, rhj:HZY79_12550